A KEGG organism pathway
Organism: Vibrio sp. STUT-A16 (Prokaryotes > Bacteria > other Gammaproteobacteria > Vibrio)
Genes are placed on KEGG's reference pathway by orthology. The organism may not use every step.
Only part of this genome's gene assignments is listed here.

## Reaction sequence 1
1. L-Serine <=> O-Acetyl-L-serine. L-Serine + Acetyl-CoA <=> O-Acetyl-L-serine + CoA (R00586, EC 2.3.1.30). Catalysed by serine O-acetyltransferase: cysE (VspSTUT16_02100).
2. O-Acetyl-L-serine + Hydrogen sulfide => L-Cysteine. O-Acetyl-L-serine + Hydrogen sulfide <=> L-Cysteine + Acetate (R00897, EC 2.5.1.47). Catalysed by cysteine synthase: VspSTUT16_23360.

## Reaction sequence 2 (genes listed for only part of it)
1. L-Aspartate => 4-Phospho-L-aspartate. ATP + L-Aspartate <=> ADP + 4-Phospho-L-aspartate (R00480, EC 2.7.2.4). Catalysed by bifunctional aspartokinase / homoserine dehydrogenase 1: thrA (VspSTUT16_26140).
2. 4-Phospho-L-aspartate => L-Aspartate 4-semialdehyde. L-Aspartate 4-semialdehyde + Orthophosphate + NADP+ <=> 4-Phospho-L-aspartate + NADPH + H+ (R02291, EC 1.2.1.11). Catalysed by aspartate-semialdehyde dehydrogenase: asd_1 (VspSTUT16_08700), asd_2 (VspSTUT16_09240).
3. L-Aspartate 4-semialdehyde <=> L-Homoserine. L-Homoserine + NAD+ <=> L-Aspartate 4-semialdehyde + NADH + H+ (R01773, EC 1.1.1.3). Catalysed by bifunctional aspartokinase / homoserine dehydrogenase 1: thrA. Alternatively: L-Homoserine + NADP+ <=> L-Aspartate 4-semialdehyde + NADPH + H+ (R01775, EC 1.1.1.3). Catalysed by bifunctional aspartokinase / homoserine dehydrogenase 1: thrA.
4. L-Homoserine <=> O-Succinyl-L-homoserine. Succinyl-CoA + L-Homoserine <=> CoA + O-Succinyl-L-homoserine (R01777, EC 2.3.1.46). Catalysed by homoserine O-succinyltransferase/O-acetyltransferase: metA (VspSTUT16_17880).
5. O-Succinyl-L-homoserine => L-Cystathionine. O-Succinyl-L-homoserine + L-Cysteine <=> L-Cystathionine + Succinate (R03260, EC 2.5.1.48). Catalysed by cystathionine gamma-synthase: VspSTUT16_02690.
6. From the product of step 3: L-Homoserine => O-Phospho-L-homoserine. ATP + L-Homoserine <=> ADP + O-Phospho-L-homoserine (R01771, EC 2.7.1.39). Catalysed by homoserine kinase: thrB (VspSTUT16_26130).
7. O-Phospho-L-homoserine => L-Cystathionine. Reaction R13363.
8. L-Cystathionine => L-Homocysteine. Reaction R01286.
9. L-Homocysteine => L-Methionine. 5-Methyltetrahydrofolate + L-Homocysteine <=> Tetrahydrofolate + L-Methionine (R00946, EC 2.1.1.13). Catalysed by 5-methyltetrahydrofolate--homocysteine methyltransferase: metH (VspSTUT16_03120).

## Further reactions
L-Methionine => S-Adenosyl-L-methionine. Orthophosphate + Diphosphate + S-Adenosyl-L-methionine <=> ATP + L-Methionine + H2O (R00177, EC 2.5.1.6). Catalysed by S-adenosylmethionine synthetase: metK (VspSTUT16_04210).
5'-Methylthioadenosine => 5-Methylthio-D-ribose. 5'-Methylthioadenosine + H2O <=> Adenine + 5-Methylthio-D-ribose (R01401, EC 3.2.2.9). Catalysed by adenosylhomocysteine nucleosidase: mtnN (VspSTUT16_26280).
S-Adenosyl-L-homocysteine => S-Ribosyl-L-homocysteine. S-Adenosyl-L-homocysteine + H2O <=> S-Ribosyl-L-homocysteine + Adenine (R00194, EC 3.2.2.9). Catalysed by adenosylhomocysteine nucleosidase: mtnN.
S-Adenosyl-L-methionine => N-Acyl-L-homoserine lactone + 5'-Methylthioadenosine. Acyl-[acyl-carrier protein] + S-Adenosyl-L-methionine <=> Acyl-carrier protein + 5'-Methylthioadenosine + N-Acyl-L-homoserine lactone (R08940, EC 2.3.1.184). Catalysed by acyl homoserine lactone synthase: opaM (VspSTUT16_11180).
L-Homoserine => O-Acetyl-L-homoserine. Acetyl-CoA + L-Homoserine <=> CoA + O-Acetyl-L-homoserine (R01776, EC 2.3.1.31). Catalysed by homoserine O-succinyltransferase/O-acetyltransferase: metA.
O-Acetyl-L-homoserine => L-Homocysteine. O-Acetyl-L-homoserine + Thiosulfate + Thioredoxin + H+ <=> L-Homocysteine + Sulfite + Thioredoxin disulfide + Acetate (R02026). Catalysed by cystathionine gamma-synthase: VspSTUT16_02690.
O-Acetyl-L-homoserine => L-Cystathionine. O-Acetyl-L-homoserine + L-Cysteine <=> L-Cystathionine + Acetate (R03217, EC 2.5.1.48). Catalysed by cystathionine gamma-synthase: VspSTUT16_02690.
O-Succinyl-L-homoserine => 2-Oxobutanoate. O-Succinyl-L-homoserine + H2O <=> 2-Oxobutanoate + Succinate + Ammonia (R00999, EC 2.5.1.48). Catalysed by cystathionine gamma-synthase: VspSTUT16_02690.
(S)-2-Aminobutanoate => gamma-L-Glutamyl-L-2-aminobutyrate. ATP + L-Glutamate + (S)-2-Aminobutanoate <=> ADP + Orthophosphate + gamma-L-Glutamyl-L-2-aminobutyrate (R10993, EC 6.3.2.2). Catalysed by glutamate---cysteine ligase: gshA (VspSTUT16_04910).
O-Succinyl-L-homoserine => L-Homocysteine. O-Succinyl-L-homoserine + Hydrogen sulfide <=> L-Homocysteine + Succinate (R01288, EC 2.5.1.48). Catalysed by cystathionine gamma-synthase: VspSTUT16_02690.
L-Cysteine <=> D-Cysteine (R00903, EC 5.1.1.10). Catalysed by amino-acid racemase: ygeA (VspSTUT16_47440).
O-Phospho-L-serine <=> 3-Phosphonooxypyruvate. O-Phospho-L-serine + 2-Oxoglutarate <=> 3-Phosphonooxypyruvate + L-Glutamate (R04173, EC 2.6.1.52). Catalysed by phosphoserine aminotransferase: serC (VspSTUT16_19010).
O-Phospho-L-serine => L-Cysteine. O-Phospho-L-serine + Hydrogen sulfide <=> L-Cysteine + Orthophosphate (R07274, EC 2.5.1.47). Catalysed by cysteine synthase: VspSTUT16_23360.
(2R)-3-Sulfolactate <=> 3-Sulfopyruvate. (2R)-3-Sulfolactate + NAD+ <=> 3-Sulfopyruvate + NADH + H+ (R07136, EC 1.1.1.37). Catalysed by malate dehydrogenase: mdh (VspSTUT16_27580).

The pathway described above: Cysteine and methionine metabolism - Vibrio sp. STUT-A16
KEGG pathway vis00270
Class: Metabolism > Amino acid metabolism

## Modules complete in this genome
Cysteine biosynthesis, serine => cysteine (M00021)
